A KEGG organism pathway
Organism: Salmonella enterica subsp. enterica serovar Agona 24249 (Prokaryotes > Bacteria > Enterobacteria > Salmonella)
Derived from the reference map by orthology, which does not show that the pathway is active here.

Interactions and regulation (reference wiring, genes placed by orthology)
- Key: -> activation, -| inhibition, => induced expression, =| repressed expression, --- binding, -+- dissociation, ..> indirect effect, -/- lost interaction, ... state change.
- C18G peptide -> Q786_09110 [phoQ]
- Q786_09110 [phoQ] -> Q786_09105 [phoP]
- Q786_09105 [phoP] => pagP; Q786_11325 [arnB]; Q786_11330 [arnC]; Q786_11335 [arnA]; Q786_11340 [arnD]; arnT; Q786_11350 [arnE]; Q786_11355 [arnF]; Q786_11360 [pmrD]
- Q786_11360 [pmrD] -> Q786_21075 [basR]
- Q786_21075 [basR] => Q786_11325 [arnB]; Q786_11330 [arnC]; Q786_11335 [arnA]; Q786_11340 [arnD]; arnT; Q786_11350 [arnE]; Q786_11355 [arnF]; Q786_21080 [eptA]
- Q786_21070 [basS] -> Q786_21075 [basR]
- C18G peptide -| Q786_11825 [pgtE]
- Q786_06735 [sapA] --- Q786_06730 [sapB]
- Q786_06720 [sapD] --- Q786_06730 [sapB]
- Q786_06715 [sapF] --- Q786_06725 [sapC]
- Q786_01265 [cutF] -> cpxA
- cpxA -> Q786_19935 [cpxR]
- Q786_19935 [cpxR] => amiC/Q786_12110 [amiABC]/Q786_21460 [amiABC]; Q786_09185 [ldtA_B_C_E]; Q786_01105 [degP]; Q786_19595 [dsbA]; Q786_16935 [PPIA]; Q786_07645 [marA]
- Q786_07645 [marA] => Q786_02345 [acrA]; Q786_02340 [acrB]; tolC
- Q786_02345 [acrA] --- Q786_02340 [acrB]
- the complex of Q786_02345 [acrA] + Q786_02340 [acrB] --- tolC
- Q786_01200 [lpxA] -> KDO2-lipid A

Genes
- Q786_09110: sensor protein PhoQ [K07637; EC 2.7.13.3]
- Q786_09105: PhoP family transcriptional regulator [K07660]
- Q786_17755: phosphoethanolamine transferase [K12975; EC 2.7.8.42]
- pagP (Q786_03070): phospholipid:lipid [K12973; EC 2.3.1.251]
- Q786_11325: UDP-4-amino-4-deoxy-L-arabinose-oxoglutarate aminotransferase [K07806; EC 2.6.1.87]
- Q786_11330: UDP phosphate 4-deoxy-4-formamido-L-arabinose transferase [K10012; EC 2.4.2.53]
- Q786_11335: bifunctional UDP-glucuronic acid decarboxylase/UDP-4-amino-4-deoxy-L-arabinose formyltransferase [K10011; EC 2.1.2.13, 1.1.1.305]
- Q786_11340: 4-deoxy-4-formamido-L-arabinose-phospho-UDP deformylase [K13014; EC 3.5.1.-]
- arnT (Q786_11345): 4-amino-4-deoxy-L-arabinose transferase [K07264; EC 2.4.2.43]
- Q786_11350: 4-amino-4-deoxy-L-arabinose-phospho-UDP flippase subunit E [K12962]
- Q786_11355: 4-amino-4-deoxy-L-arabinose-phospho-UDP flippase subunit F [K12963]
- Q786_11360: signal transduction protein PmrD [K19238]
- Q786_21070: sensor protein BasS/PmrB [K07643; EC 2.7.13.3]
- Q786_21075: transcriptional regulator [K07771]
- Q786_21080: metal dependent hydrolase [K03760; EC 2.7.8.43]
- Q786_06735: peptide ABC transporter permease [K19226]
- Q786_06730: peptide ABC transporter permease [K19227]
- Q786_06725: peptide ABC transporter permease [K19228]
- Q786_06720: peptide ABC transporter ATP-binding protein [K19229]
- Q786_06715: peptide ABC transporter ATP-binding protein [K19230]
- Q786_11825: outer membrane protease [K08477; EC 3.4.21.-]
- Q786_01265: lipoprotein involved with copper homeostasis and adhesion [K06079]
- cpxA (Q786_19930): histidine kinase [K07640; EC 2.7.13.3]
- Q786_19935: transcriptional regulator [K07662]
- Q786_12110: N-acetylmuramoyl-L-alanine amidase [K01448; EC 3.5.1.28]
- amiC (Q786_14460): N-acetylmuramoyl-L-alanine amidase [K01448; EC 3.5.1.28]
- Q786_21460: N-acetylmuramoyl-L-alanine amidase [K01448; EC 3.5.1.28]
- Q786_09185: peptigoglycan-binding protein LysM [K19236]
- Q786_01105: serine endoprotease [K04771; EC 3.4.21.107]
- Q786_19595: thiol-disulfide isomerase [K03673; EC 1.8.4.15]
- Q786_16935: peptidyl-prolyl cis-trans isomerase [K03767; EC 5.2.1.8]
- Q786_07645: transcriptional regulator [K13632]
- Q786_02345: multidrug transporter [K03585]
- Q786_02340: multidrug transporter [K18138]
- tolC (Q786_15515): outer membrane channel protein [K12340]
- Q786_01200: UDP-N-acetylglucosamine acyltransferase [K00677; EC 2.3.1.129]

The pathway described above: Cationic antimicrobial peptide (CAMP) resistance - Salmonella enterica subsp. enterica serovar Agona 24249
KEGG pathway sens01503
Class: Human Diseases > Drug resistance: antimicrobial

Cationic antimicrobial peptides (CAMPs) play an important role in host defense against microbial infection and are key components of the innate immune response. These are found among all classes of life ranging from prokaryotes to humans. In addition to the natural peptides, thousands of synthetic variants have been produced. CAMPs weaken the integrity of the bacterial inner and outer membranes and subsequently kill bacterial cells. On the other hand, bacteria have developed a number of mechanisms against CAMPs. These resistance mechanisms include decreased affinity to CAMPs by substitution of anionic cell surface constituents with cationic molecules; biosynthesis and crosslinking of cell envelope components; external trapping mechanisms that bind or neutralize the CAMPs by direct secretion of proteins, or the release of CAMPs binding molecules from the host cell surface; membrane efflux pumps; and production of peptidases.
